Photosynthesis in an organism or community that the file does not name
Subsystem of ModelinRefCondition_csn_c (bgoli/cbmpy-dev), a genome-scale metabolic model of an organism or community that the file does not name. It holds 11 reactions.
The model file names no subsystems; reactions are grouped by the subsystem or pathway that their identifiers have in BiGG, VMH, KEGG or MetaCyc, so a group may be only a fragment of its pathway.

- H+ + 0.5 O2 + Nicotinamide adenine dinucleotide phosphate - reduced -> H2O + Nicotinamide adenine dinucleotide phosphate in the cytosol. Mehler reaction (EC 1.6.3.2), no gene assigned.
- 2 Ferrocytochrome c6 [thylakoid lumen] + 2 Oxidized ferredoxin [cytosol] + 2 Photon [cytosol] -> 2 Ferricytochrome c6 [thylakoid lumen] + 2 Reduced ferredoxin [cytosol]. photosystem I (ferrocytochrome), no gene assigned.
- H+ + Nicotinamide adenine dinucleotide phosphate + 2 Reduced ferredoxin <-> Nicotinamide adenine dinucleotide phosphate - reduced + 2 Oxidized ferredoxin in the cytosol. ferredoxin---NADP+ reductase (EC 1.18.1.2), no gene assigned.
- 2 Plastocyanin(Cu+) [thylakoid lumen] + 2 Oxidized ferredoxin [cytosol] + 2 Photon [cytosol] -> 2 Plastocyanin(Cu2+) [thylakoid lumen] + 2 Reduced ferredoxin [cytosol]. photosystem I (plastocyanin), no gene assigned.
- 2 H+ [cytosol] + Plastoquinone [thylakoid lumen] + 2 Reduced ferredoxin [cytosol] -> Plastoquinol [thylakoid lumen] + 2 Oxidized ferredoxin [cytosol]. Cyclic Electron Flow, no gene assigned.
- Plastoquinol + 0.5 O2 -> Plastoquinone + H2O in the thylakoid lumen. cytochrome oxidase bd (plastocianine-8_ 2 protons) (lumen), no gene assigned.
- 2 H+ [cytosol] + Plastoquinone [thylakoid lumen] + H2O [thylakoid lumen] + 2 Photon [cytosol] -> 2 H+ [thylakoid lumen] + Plastoquinol [thylakoid lumen] + 0.5 O2 [thylakoid lumen]. photosystem II, no gene assigned.
- 2 H+ [cytosol] + Plastoquinol [thylakoid lumen] + 2 Plastocyanin(Cu2+) [thylakoid lumen] -> 4 H+ [thylakoid lumen] + Plastoquinone [thylakoid lumen] + 2 Plastocyanin(Cu+) [thylakoid lumen]. cytochrome b6/f complex, no gene assigned.
- 4 H+ [cytosol] + 2 Plastocyanin(Cu+) [thylakoid lumen] + 0.5 O2 [thylakoid lumen] -> 2 H+ [thylakoid lumen] + 2 Plastocyanin(Cu2+) [thylakoid lumen] + H2O [thylakoid lumen]. cytochrome c oxidase, synechocystis (2 protons), no gene assigned.
- 2 H+ [cytosol] + 2 Ferricytochrome c6 [thylakoid lumen] + Plastoquinol [thylakoid lumen] -> 4 H+ [thylakoid lumen] + 2 Ferrocytochrome c6 [thylakoid lumen] + Plastoquinone [thylakoid lumen]. cytochrome b6/f complex, no gene assigned.
- 4 H+ [cytosol] + 2 Ferrocytochrome c6 [thylakoid lumen] + 0.5 O2 [thylakoid lumen] -> 2 H+ [thylakoid lumen] + 2 Ferricytochrome c6 [thylakoid lumen] + H2O [thylakoid lumen]. cytochrome c oxidase, synechocystis (2 protons), no gene assigned.